One subsystem of Pseudomonas_E_iridis_S13_bc10_testmultiplegenomes (TheMEMOLab/SalmonMicrobialGenomeAtlas_SMGA), a genome-scale metabolic model of an organism or community that the file does not name: 10 reactions and 17 genes.

1. Acetyl Coenzyme A C-Acetyltransferase, EC 2.3.1.9
   2 Acetyl-CoA <=> Acetoacetyl-CoA + CoA  (cytosol)
   Genes: (Pseudomonas_E_iridis_S13_bc10__testmultiplegenomes.RAST.CDS.2182 or Pseudomonas_E_iridis_S13_bc10__testmultiplegenomes.RAST.CDS.2695 or Pseudomonas_E_iridis_S13_bc10__testmultiplegenomes.RAST.CDS.397) or (Pseudomonas_E_iridis_S13_bc10__testmultiplegenomes.RAST.CDS.2695 or Pseudomonas_E_iridis_S13_bc10__testmultiplegenomes.RAST.CDS.397 or Pseudomonas_E_iridis_S13_bc10__testmultiplegenomes.RAST.CDS.3784 or Pseudomonas_E_iridis_S13_bc10__testmultiplegenomes.RAST.CDS.617) or (Pseudomonas_E_iridis_S13_bc10__testmultiplegenomes.RAST.CDS.4561 or Pseudomonas_E_iridis_S13_bc10__testmultiplegenomes.RAST.CDS.4560 or Pseudomonas_E_iridis_S13_bc10__testmultiplegenomes.RAST.CDS.4562) or Pseudomonas_E_iridis_S13_bc10__testmultiplegenomes.RAST.CDS.1561

2. anthranilate synthase, EC 4.1.3.27
   chorismate + L-glutamine => anthranilate + L-glutamate + H+ + Pyruvate  (cytosol)
   Genes: Pseudomonas_E_iridis_S13_bc10__testmultiplegenomes.RAST.CDS.5142 and Pseudomonas_E_iridis_S13_bc10__testmultiplegenomes.RAST.CDS.5139

3. anthranilate phosphoribosyltransferase, EC 2.4.2.18
   anthranilate + 5-Phospho-alpha-D-ribose 1-diphosphate => Diphosphate + N-(5-Phospho-D-ribosyl)anthranilate  (cytosol)
   Genes: Pseudomonas_E_iridis_S13_bc10__testmultiplegenomes.RAST.CDS.5143

4. phosphoribosylanthranilate isomerase, EC 5.3.1.24
   N-(5-Phospho-D-ribosyl)anthranilate <=> 1-(2-Carboxyphenylamino)-1-deoxy-D-ribulose 5-phosphate  (cytosol)
   Genes: Pseudomonas_E_iridis_S13_bc10__testmultiplegenomes.RAST.CDS.2521

5. indole-3-glycerol-phosphate synthase, EC 4.1.1.48
   1-(2-Carboxyphenylamino)-1-deoxy-D-ribulose 5-phosphate + H+ => C-(3-Indolyl)-glycerol 3-phosphate + CO2 + H2O  (cytosol)
   Genes: Pseudomonas_E_iridis_S13_bc10__testmultiplegenomes.RAST.CDS.5144

6. tryptophan synthase (indoleglycerol phosphate), EC 4.2.1.20
   C-(3-Indolyl)-glycerol 3-phosphate + L-serine => Glyceraldehyde 3-phosphate + H2O + L-tryptophan  (cytosol)
   Genes: Pseudomonas_E_iridis_S13_bc10__testmultiplegenomes.RAST.CDS.4336 and Pseudomonas_E_iridis_S13_bc10__testmultiplegenomes.RAST.CDS.4335

7. (1S,2R)-1-C-(indol-3-yl)glycerol 3-phosphate
   C-(3-Indolyl)-glycerol 3-phosphate <=> Glyceraldehyde 3-phosphate + Indole  (cytosol)
   Genes: Pseudomonas_E_iridis_S13_bc10__testmultiplegenomes.RAST.CDS.4335 and Pseudomonas_E_iridis_S13_bc10__testmultiplegenomes.RAST.CDS.4336

8. tryptophan synthase (indole), EC 4.2.1.122, 4.2.1.20
   Indole + L-serine => H2O + L-tryptophan  (cytosol)
   Genes: Pseudomonas_E_iridis_S13_bc10__testmultiplegenomes.RAST.CDS.4336 and Pseudomonas_E_iridis_S13_bc10__testmultiplegenomes.RAST.CDS.4335

9. Tryptophan 2-monooxygenase
   O2 + L-tryptophan => CO2 + H2O + Indole-3-acetamide  (cytosol)
   Genes: Pseudomonas_E_iridis_S13_bc10__testmultiplegenomes.RAST.CDS.5584

10. anthranilate synthase 2, EC 4.1.3.27
   chorismate + Ammonium => anthranilate + H2O + H+ + Pyruvate  (cytosol)
   Genes: Pseudomonas_E_iridis_S13_bc10__testmultiplegenomes.RAST.CDS.5139 and Pseudomonas_E_iridis_S13_bc10__testmultiplegenomes.RAST.CDS.5142

Genes: Pseudomonas_E_iridis_S13_bc10__testmultiplegenomes.RAST.CDS.2182, Pseudomonas_E_iridis_S13_bc10__testmultiplegenomes.RAST.CDS.2695, Pseudomonas_E_iridis_S13_bc10__testmultiplegenomes.RAST.CDS.397, Pseudomonas_E_iridis_S13_bc10__testmultiplegenomes.RAST.CDS.3784, Pseudomonas_E_iridis_S13_bc10__testmultiplegenomes.RAST.CDS.617, Pseudomonas_E_iridis_S13_bc10__testmultiplegenomes.RAST.CDS.4561, Pseudomonas_E_iridis_S13_bc10__testmultiplegenomes.RAST.CDS.4560, Pseudomonas_E_iridis_S13_bc10__testmultiplegenomes.RAST.CDS.4562, Pseudomonas_E_iridis_S13_bc10__testmultiplegenomes.RAST.CDS.1561, Pseudomonas_E_iridis_S13_bc10__testmultiplegenomes.RAST.CDS.5143, Pseudomonas_E_iridis_S13_bc10__testmultiplegenomes.RAST.CDS.5142, Pseudomonas_E_iridis_S13_bc10__testmultiplegenomes.RAST.CDS.5139, Pseudomonas_E_iridis_S13_bc10__testmultiplegenomes.RAST.CDS.5144, Pseudomonas_E_iridis_S13_bc10__testmultiplegenomes.RAST.CDS.5584, Pseudomonas_E_iridis_S13_bc10__testmultiplegenomes.RAST.CDS.2521, Pseudomonas_E_iridis_S13_bc10__testmultiplegenomes.RAST.CDS.4336, Pseudomonas_E_iridis_S13_bc10__testmultiplegenomes.RAST.CDS.4335

Subsystem: Tryptophan metabolism